One subsystem of Path2Models BMID000000140749, a genome-scale metabolic model of Lachancea thermotolerans (strain ATCC 56472 / CBS 6340 / NRRL Y-8284): 3 reactions and 4 genes.
The model assigns no subsystems; reactions are grouped by the KEGG pathway of their KEGG reaction, so a group may be only a fragment of its pathway. Arrows are two-way because the pipeline did not curate directions.

1. L-Glutamine amidohydrolase, EC 1.4.1.13, 1.4.7.1, 3.5.1.2, 3.5.1.38, 4.3.3.6, 6.3.5.4, 6.3.5.5
   H2O + L-glutamine zwitterion ⇌ NH4(+) + L-glutamate  (intracellular)
   Genes: GLN1 [KLTH0F07788g]

2. L-glutamate:NAD+ oxidoreductase (deaminating), EC 1.4.1.2, 1.4.1.3, 1.4.1.4
   H2O + NAD(+) + L-glutamate ⇌ H(+) + NADH(2-) + NH4(+) + 2-oxoglutarate  (intracellular)
   Genes: GDH2 [KLTH0B07172g] or KLTH0D00550g or GLT1 [KLTH0B04708g]

3. L-Glutamate:NADP+ oxidoreductase (deaminating), EC 1.4.1.13, 1.4.1.2, 1.4.1.3, 1.4.1.4
   H2O + NADP(+) + L-glutamate ⇌ H(+) + NH4(+) + 2-oxoglutarate + NADPH  (intracellular)
   Genes: KLTH0D00550g or GLT1 [KLTH0B04708g] or GDH2 [KLTH0B07172g]

Genes: GDH2, KLTH0D00550g, GLT1, GLN1

Subsystem: D-Glutamine and D-glutamate metabolism